1121308.8.PATRIC.KEGGprot.bhi (csbl/cdifficile_diet_interactions): D-Glutamine and D-glutamate metabolism
Organism: an organism or community that the file does not name
4 reactions and 5 genes.
The model file names no subsystems; reactions are grouped by the subsystem or pathway that their identifiers have in BiGG, VMH, KEGG or MetaCyc, so a group may be only a fragment of its pathway.
The model names genes by KEGG entries, such as cdf:CD630_35620. These are probably homologs, not this organism's own genes.

1. Glutamate Racemase, EC 5.1.1.3
   L-Glutamate <=> D-Glutamate  (cytosol)
   Genes: cdf:CD630_35620

2. UDP-N-acetylmuramoyl-L-alanine:D-glutamate ligase(ADP-forming), EC 6.3.2.9
   UDP-N-acetylmuramoyl-L-alanine + ATP + D-Glutamate => UDP-N-acetylmuramoyl-L-alanyl-D-glutamate + ADP + Phosphate + H+  (cytosol)
   Genes: cdf:CD630_26530

3. D-Glutamine amidohydrolase, EC 3.5.1.2, 3.5.1.35, 3.5.1.38
   D-Glutamine + H2O => NH3 + D-Glutamate  (cytosol)
   Genes: hht:F506_08165 or cdf:CD630_05580

4. UDP-N-acetylmuramate:L-alanine ligase (ADP-forming), EC 6.3.2.8
   ATP + L-Alanine + UDP-MurNAc => ADP + Phosphate + H+ + UDP-N-acetylmuramoyl-L-alanine  (cytosol)
   Genes: cdf:CD630_35180

Genes: cdf:CD630_35620, cdf:CD630_26530, hht:F506_08165, cdf:CD630_05580, cdf:CD630_35180